Aromatic Compound degradation in Fusobacterium russii ATCC 25533 593A
Subsystem of EMBL GEMs Fusobacterium russii ATCC 25533 593A, a genome-scale metabolic model of Fusobacterium russii ATCC 25533 593A. It holds 7 reactions.
The model file names no subsystems; reactions are grouped by the subsystem or pathway that their identifiers have in BiGG, VMH, KEGG or MetaCyc, so a group may be only a fragment of its pathway.

reaction | equation | compartment | EC | gene rule | PMID
BCOALIG: Benzoate CoA ligase | ATP + CoA + 4 H+ + Benzoate → AMP + Diphosphate + Benzoyl-CoA | cytosol | 6.2.1.25 | - | -
BSCT: Benzoylsuccinyl-CoA thiolase | CoA + 4 H+ + O-Succinylbenzoyl-CoA ⇌ Succinyl-CoA + Benzoyl-CoA | cytosol | - | - | -
BZSCT: Benzylsuccinate CoA-transferase | Succinyl-CoA + Benzylsuccinate ⇌ Succinate + Benzylsuccinyl-CoA | cytosol | 2.8.3.15 | - | -
BZSCD: Benzylsuccinyl-CoA dehydrogenase | FADH2 + E-Phenylitaconyl-CoA → FAD + Benzylsuccinyl-CoA | cytosol | - | - | -
BZSS: Benzylsuccinate synthase | Fumarate + Toluene ⇌ Benzylsuccinate | cytosol | 4.1.99.11 | - | -
PICH: Phenylitaconyl-CoA hydratase | H2O + E-Phenylitaconyl-CoA ⇌ (Hydroxymethylphenyl)succinyl-CoA | cytosol | 4.2.1.- | - | -
HMPSCD: 2-[hydroxy(phenyl)methyl]-succinyl-CoA dehydrogenase | NAD+ + (Hydroxymethylphenyl)succinyl-CoA ⇌ H+ + NADH + O-Succinylbenzoyl-CoA | cytosol | - | - | -